Path2Models BMID000000142105: Reactions with no subsystem
Organism: Acidovorax sp. KKS102
20 reactions and 55 genes.

1. succinate:acceptor oxidoreductase (MNXR56677_i), EC 1.3.99.1
   AH2 + fumarate(2-) <-> succinate(2-) + an oxidized electron acceptor  (intracellular)
   Genes: C380_11795 or C380_16920 or C380_16925 or C380_16930 or C380_16935

2. O3-acetyl-L-serine:thiosulfate 2-amino-2-carboxyethyltransferase (reducing, L-cysteine-forming) (MNXR15807_i), EC 2.5.1.47, 2.5.1.49, 4.2.99.8
   H(+) + thioredoxin + trioxidosulfanidosulfate(1-) + O-acetyl-L-serine zwitterion <-> thioredoxin disulfide + acetate + L-cysteine zwitterion + HSO(3)(-)  (intracellular)
   Genes: C380_03565 or C380_07750 or C380_18405 or C380_09010 or C380_10035 or C380_12965 or C380_21490

3. citrate oxaloacetate-lyase (forming acetate from the pro-S carboxymethyl group of citrate) (MNXR1171_i), EC 4.1.3.6
   citrate <-> acetate + oxaloacetate  (intracellular)
   Genes: C380_16905 or C380_16945

4. 2-Propyn-1-al:NAD+ oxidoreductase (MNXR15207_i), EC 1.2.1.3
   H2O + prop-2-ynal + NAD(+) <-> 2 H(+) + NADH(2-) + propynoate  (intracellular)
   Genes: C380_07075 or C380_09465 or C380_10495 or C380_19545

5. pyruvate:NAD+ 2-oxidoreductase (CoA-acetylating) (MNXR4132_i), EC 1.2.1.-, 1.2.1.51, 1.2.4.1, 1.8.1.4, 2.3.1.12
   CoA + pyruvate + NAD(+) <-> NADH(2-) + CO(2) + acetyl-CoA(4-)  (intracellular)
   Genes: C380_10915 or C380_11245 or C380_11410 or C380_11415 or C380_11420 or C380_16510

6. Acetyl-CoA:carbon-dioxide ligase (ADP-forming) (MNXR48676_i), EC 6.4.1.2
   acetyl-CoA(4-) + Carboxybiotin-carboxyl-carrier protein <-> malonyl-CoA(5-) + Holo-[carboxylase]  (intracellular)
   Genes: C380_07415 or C380_16460 or C380_19865 or C380_19870

7. biotin-carboxyl-carrier-protein:carbon-dioxide ligase (ADP-forming) (MNXR48675_i), EC 6.3.4.14
   ATP + bicarbonate + Holo-[carboxylase] <-> Carboxybiotin-carboxyl-carrier protein + ADP + phosphate  (intracellular)
   Genes: C380_19865 or C380_07415 or C380_16460 or C380_19870

8. Tetrahydrosarcinapterin + Acetyl-CoA <=> 5-Methyl-H4SPT + CoA + CO (R10219_i), EC 2.3.1.-
   5,6,7,8-tetrahydrosarcinapterin + acetyl-CoA(4-) <-> 5-methyltetrahydrosarcinapterin(4-) + CoA + carbon monoxide(1+)  (intracellular)
   Genes: C380_17055 or C380_17890 or C380_17900

9. 2-Oxoglutarate dehydrogenase complex (MNXR595_i), EC 1.2.1.52, 1.2.4.2, 1.8.1.4, 2.3.1.61
   CoA + 2-oxoglutarate + NAD(+) <-> NADH(2-) + CO(2) + succinyl-CoA(5-)  (intracellular)
   Genes: C380_10905 or C380_10910 or C380_10915 or C380_11245 or C380_11420

10. 2-oxoglutarate:[dihydrolipoyllysine-residue succinyltransferase]-lipoyllysine 2-oxidoreductase (decarboxylating, acceptor-succinylating) (MNXR48458_i), EC 1.2.4.2
   2 H(+) + 2-oxoglutarate + Enzyme N6-(lipoyl)lysine <-> CO(2) + [Dihydrolipoyllysine-residue succinyltransferase] S-succinyldihydrolipoyllysine  (intracellular)
   Genes: C380_10905 or C380_10910 or C380_10915 or C380_11245 or C380_11420

11. R09094 (MNXR55423_i)
   H(+) + formate <-> CO(2) + H2  (intracellular)
   Genes: C380_18840 or C380_18850 or C380_18855 or C380_18885

12. RXN-13158.c (MNXR5662_i), EC 1.1.1.85
   NAD(+) + (2R,3S)-3-isopropylmalate(2-) <-> NADH(2-) + CO(2) + 4-methyl-2-oxopentanoate  (intracellular)
   Genes: C380_07450

13. methanol:hydrogen-peroxide oxidoreductase (MNXR4427_i), EC 1.11.1.21, 1.11.1.6, 1.11.1.7
   2 H2O + formaldehyde <-> methanol + hydrogen peroxide  (intracellular)
   Genes: C380_06985 or C380_13030

14. Cystathionine L-homocysteine-lyase (deaminating) (MNXR14767_i), EC 4.4.1.8
   H2O + cystathionine <-> homocysteine zwitterion + NH4(+) + pyruvate  (intracellular)
   Genes: C380_11140

15. 2-Acetolactate pyruvate-lyase (carboxylating) (MNXR56370_i), EC 2.2.1.6
   pyruvate + 2-Hydroxyethyl-ThPP <-> H(+) + 2-acetyllactate + Thiamine diphosphate  (intracellular)
   Genes: C380_07095 or C380_09665 or C380_09670

16. citrate hydroxymutase (MNXR30608_i), EC 4.2.1.3
   isocitrate(3-) <-> citrate  (intracellular)
   Genes: C380_12375 or C380_16895 or C380_18780

17. 3-isopropylmalate dehydratase (MNXR6217_i), EC 4.2.1.33
   (2S)-2-isopropylmalate(2-) <-> (2R,3S)-3-isopropylmalate(2-)  (intracellular)
   Genes: C380_07465 or C380_11770 or C380_14835 or C380_07455 or C380_11775 or C380_14830 or C380_19395

18. BIOMASS_REACTION
   glycine + L-tyrosine zwitterion + L-aspartate(1-) + L-lysinium(1+) + L-threonine zwitterion + L-isoleucine zwitterion + L-leucine zwitterion + L-valine zwitterion + L-argininium(1+) + L-asparagine zwitterion + glutamate(1-) + L-glutamine zwitterion + L-proline + L-histidine zwitterion + L-alanine zwitterion + L-serine + L-cysteine zwitterion + L-methionine zwitterion + L-phenylalanine + L-tryptophan zwitterion + AMP + GMP(3-) + CMP + UMP(2-) + dAMP + dGMP(2-) + dCMP(2-) + dTMP + glycogen + ATP -> ADP + phosphate + biomass  (biomass)

19. R07465 (MNXR17319_i)
   2-iminoacetate + C15815 + L-tyrosine zwitterion <-> 4-methyl-5-(2-phosphonatooxyethyl)thiazole(2-)  (intracellular)
   Genes: C380_10135

20. R07464 (MNXR17318_i)
   4-methyl-5-(2-phosphonatooxyethyl)thiazole(2-) <-> C15815 + 1-deoxy-D-xylulose 5-phosphate(2-) + L-tyrosine zwitterion  (intracellular)
   Genes: C380_10135

Genes: C380_11795, C380_16920, C380_16925, C380_16930, C380_16935, C380_16905, C380_16945, C380_19865, C380_07415, C380_16460, C380_19870, C380_03565, C380_07750, C380_18405, C380_09010, C380_10035, C380_12965, C380_21490, C380_07075, C380_09465, C380_10495, C380_19545, C380_07095, C380_09665, C380_09670, C380_06985, C380_13030, C380_17055, C380_17890, C380_17900, C380_10135, C380_11140, C380_12375, C380_16895, C380_18780, C380_10915, C380_11245, C380_11410, C380_11415, C380_11420, C380_16510, C380_10905, C380_10910, C380_18840, C380_18850, C380_18855, C380_18885, C380_07450, C380_07465, C380_11770, C380_14835, C380_07455, C380_11775, C380_14830, C380_19395